# Cyanoamino acid metabolism - Arthrobacter sp. 7749
KEGG pathway artq00460
Organism: Arthrobacter sp. 7749 (Prokaryotes > Bacteria > Actinomycetota > Arthrobacter)
Derived from the reference map by orthology, which does not show that the pathway is active here.
Class: Metabolism > Metabolism of other amino acids

Reactions
Dhurrin => (S)-4-Hydroxymandelonitrile. Dhurrin + H2O <=> (S)-4-Hydroxymandelonitrile + beta-D-Glucose (R10035, EC 3.2.1.21). Catalysed by beta-glucosidase: CGQ24_05375, CGQ24_17150.
Glycine <=> L-Serine. 5,10-Methylenetetrahydrofolate + Glycine + H2O <=> Tetrahydrofolate + L-Serine (R00945, EC 2.1.2.1). Catalysed by glycine hydroxymethyltransferase: CGQ24_04940, CGQ24_15655, CGQ24_16445.
Prunasin => Mandelonitrile. Prunasin + H2O <=> Mandelonitrile + D-Glucose (R02558, EC 3.2.1.21). Catalysed by beta-glucosidase: CGQ24_05375, CGQ24_17150.
Amygdalin => Prunasin. Prunasin + D-Glucose <=> Amygdalin + H2O (R02985, EC 3.2.1.21). Catalysed by beta-glucosidase: CGQ24_05375, CGQ24_17150.
Lotaustralin => (2R)-2-Hydroxy-2-methylbutanenitrile. Lotaustralin + H2O <=> (2R)-2-Hydroxy-2-methylbutanenitrile + beta-D-Glucose (R10039, EC 3.2.1.21). Catalysed by beta-glucosidase: CGQ24_05375, CGQ24_17150.
Linamarin => Acetone cyanohydrin. Linamarin + H2O <=> Acetone cyanohydrin + beta-D-Glucose (R10040, EC 3.2.1.21). Catalysed by beta-glucosidase: CGQ24_05375, CGQ24_17150.
